Methanobrevibacter_SEED_model (itsamit/Type-2-diabetes): Steroid biosynthesis
Organism: an organism or community that the file does not name
3 reactions and 1 gene.
The model file names no subsystems; reactions are grouped by the subsystem or pathway that their identifiers have in BiGG, VMH, KEGG or MetaCyc, so a group may be only a fragment of its pathway.

1. rxn07312 (rxn07312_c0), EC 2.1.1.41
   S-Adenosyl-L-methionine + Cycloartenol <-> S-Adenosyl-homocysteine + H+ + 24-Methylenecycloartanol  (cytosol_0)
   Genes: fig|6666666.858544.peg.1734

2. S-Adenosyl-L-methionine:zymosterol C-methyltransferase (rxn03063_c0), EC 2.1.1.41
   S-Adenosyl-L-methionine + Zymosterol <-> S-Adenosyl-homocysteine + H+ + Fecosterol  (cytosol_0)
   Genes: fig|6666666.858544.peg.1734

3. (S)-2,3-Epoxysqualene mutase (cyclizing, lanosterol-forming) (rxn02290_c0), EC 5.4.99.7
   Lanosterol -> Squalene 2,3-oxide  (cytosol_0)
   Genes: unknown gene